Starch and sucrose metabolism in Streptococcus agalactiae serotype Ia (strain GD201008-001)
Subsystem of Path2Models BMID000000142526, a genome-scale metabolic model of Streptococcus agalactiae serotype Ia (strain GD201008-001). It holds 20 reactions and 18 genes.
The model assigns no subsystems; reactions are grouped by the KEGG pathway of their KEGG reaction, so a group may be only a fragment of its pathway. Arrows are two-way because the pipeline did not curate directions.

1. alpha-D-Glucose 6-phosphate ketol-isomerase (MNXR35757_i), EC 5.3.1.9
   beta-D-fructofuranose 6-phosphate(2-) <=> alpha-D-glucose 6-phosphate(2-)  (intracellular)
   Genes: A964_0408

2. alpha-D-Glucose 1-phosphate 1,6-phosphomutase (MNXR34277_i), EC 5.4.2.10, 5.4.2.2, 5.4.2.5, 5.4.2.6, 5.4.2.8
   alpha-D-glucose 6-phosphate(2-) <=> alpha-D-glucose 1-phosphate(2-)  (intracellular)
   Genes: A964_1041

3. UTP:alpha-D-glucose-1-phosphate uridylyltransferase (MNXR37123_i), EC 2.7.7.9
   H(+) + diphosphate(3-) + UDP-D-glucose(2-) <=> H(+) + UTP (3-) + alpha-D-glucose 1-phosphate(2-)  (intracellular)
   Genes: A964_0412

4. ATP:alpha-D-glucose-1-phosphate adenylyltransferase (MNXR33815_i), EC 2.7.7.27
   H(+) + ATP + alpha-D-glucose 1-phosphate(2-) <=> diphosphate(3-) + ADP-D-glucose  (intracellular)
   Genes: A964_0857 or A964_0858

5. ADP-glucose:1,4-alpha-D-glucan 4-alpha-D-glucosyltransferase (MNXR59368_i), EC 2.4.1.21
   linear maltodextrin + ADP <=> ADP-D-glucose + linear maltodextrin  (intracellular)
   Genes: A964_0859

6. 1,4-alpha-D-Glucan:1,4-alpha-D-glucan 6-alpha-D-(1,4-alpha-D-glucano)-transferase (MNXR59322_i), EC 2.4.1.18
   linear maltodextrin <=> starch  (intracellular)
   Genes: A964_0856

7. 1,4-alpha-D-Glucan glucanohydrolase (MNXR14946_i), EC 3.2.1.1
   starch <=> starch + H2O  (intracellular)
   Genes: A964_0708

8. 1,4-alpha-D-Glucan:orthophosphate alpha-D-glucosyltransferase (MNXR59323_i), EC 2.4.1.1
   linear maltodextrin + alpha-D-glucose 1-phosphate(2-) <=> starch + phosphate  (intracellular)
   Genes: A964_1352

9. 1,4-alpha-D-Glucan:1,4-alpha-D-glucan 4-alpha-D-glycosyltransferase (MNXR59801_i), EC 2.4.1.25
   maltose <=> D-glucopyranose + linear maltodextrin  (intracellular)
   Genes: A964_1353

10. alpha,alpha-Trehalose-6-phosphate phosphoglucohydrolase (MNXR55962_i), EC 3.2.1.122, 3.2.1.93
   H2O + alpha,alpha-trehalose 6-phosphate(2-) <=> D-glucopyranose + beta-D-glucose 6-phosphate(2-)  (intracellular)
   Genes: A964_0208

11. ATP:alpha-D-glucose 6-phosphotransferase (MNXR14890_i), EC 2.7.1.1, 2.7.1.2
   H(+) + alpha-D-glucose 6-phosphate(2-) + ADP <=> ATP + alpha-D-glucose  (intracellular)
   Genes: A964_0501

12. sucrose alpha-glucohydrolase (MNXR11052_i), EC 3.2.1.20, 3.2.1.21, 3.2.1.22, 3.2.1.26, 3.2.1.48
   sucrose + H2O <=> beta-D-fructofuranose + alpha-D-glucose  (intracellular)
   Genes: A964_1595

13. maltose glucohydrolase (MNXR14508_i), EC 3.2.1.20
   maltose + H2O <=> 2 alpha-D-glucose  (intracellular)
   Genes: A964_1353

14. alpha-D-Glucose 6-phosphate phosphohydrolase (MNXR14892_i), EC 3.1.3.9
   H2O + alpha-D-glucose 6-phosphate(2-) <=> phosphate + alpha-D-glucose  (intracellular)
   Genes: A964_0501

15. ATP:D-fructose 6-phosphotransferase (MNXR35952_i), EC 2.7.1.1, 2.7.1.4
   H(+) + ADP + beta-D-fructofuranose 6-phosphate(2-) <=> beta-D-fructofuranose + ATP  (intracellular)
   Genes: A964_1593

16. Sucrose 6-phosphate fructohydrolase (MNXR57585_i), EC 3.2.1.26, 3.2.1.-
   H2O + Sucrose 6-phosphate <=> beta-D-fructofuranose + alpha-D-glucose 6-phosphate(2-)  (intracellular)
   Genes: A964_1595

17. beta-D-glucuronoside glucuronosohydrolase (MNXR59258_i), EC 3.2.1.31
   acceptor beta-D-glucuronoside + H2O <=> D-glucopyranuronate + a primary alcohol  (intracellular)
   Genes: A964_0697

18. protein-Npi-phospho-L-histidine:sugar phosphotransferase (MNXR59190_i), EC 2.7.1.69
   2 H(+) + Sucrose 6-phosphate + Protein histidine <=> sucrose + Protein N(pi)-phospho-L-histidine  (intracellular)
   Genes: A964_1594

19. R02780 (MNXR15148_i), EC 2.7.1.69
   2 H(+) + alpha,alpha-trehalose 6-phosphate(2-) + Protein histidine <=> alpha,alpha-trehalose + Protein N(pi)-phospho-L-histidine  (intracellular)
   Genes: A964_0207 or A964_1824

20. Protein-N(pai)-phosphohistidine:sugar N(pai)-phosphotransferase (MNXR15560_i), EC 2.7.1.69
   2 H(+) + maltose 6'-phosphate(2-) + Protein histidine <=> maltose + Protein N(pi)-phospho-L-histidine  (intracellular)
   Genes: A964_1824

Genes: A964_0408, A964_1041, A964_0501, A964_0697, A964_0412, A964_1593, A964_1595, A964_1594, A964_0857, A964_0858, A964_0856, A964_0208, A964_0708, A964_1352, A964_1353, A964_0859, A964_0207, A964_1824